Transport, periplasmatic in Escherichia coli P0299438 11 (part 6 of 6)
Subsystem of AGORA2 Escherichia coli P0299438 11, a genome-scale metabolic model of Escherichia coli P0299438 11, version 2.01. It holds 1144 reactions.

reaction | equation | compartment | EC | gene rule | PMID
Sb_Y (Intermediate Of M4) diffusion extracellular to periplasm | Sb_Y (Intermediate Of M4) [extracellular space] <=> Sb_Y (Intermediate Of M4) [periplasm] | several | - | - | -
SCH 488128 diffusion extracellular to periplasm | SCH 488128 [extracellular space] <=> SCH 488128 [periplasm] | several | - | - | -
Glucuronate transport in via proton symport SCH 488128, periplasmatic | H+ [periplasm] + SCH 488128 [periplasm] => H+ [cytosol] + SCH 488128 [cytosol] | several | - | - | -
SCH 57871 Glucuronide diffusion extracellular to periplasm | SCH 57871 Glucuronide [extracellular space] <=> SCH 57871 Glucuronide [periplasm] | several | - | - | -
Glucuronate transport in via proton symport SCH 57871 Glucuronide, periplasmatic | H+ [periplasm] + SCH 57871 Glucuronide [periplasm] => H+ [cytosol] + SCH 57871 Glucuronide [cytosol] | several | - | - | -
beta-glucuronidase reaction product export SCH 57871, periplasmatic | SCH 57871 [cytosol] => SCH 57871 [periplasm] | several | - | - | -
SCH 57871 diffusion extracellular to periplasm | SCH 57871 [extracellular space] <=> SCH 57871 [periplasm] | several | - | - | -
selenite diffusion extracellular to periplasm | selenite [extracellular space] <=> selenite [periplasm] | several | - | - | -
selenate diffusion extracellular to periplasm | selenate [extracellular space] <=> selenate [periplasm] | several | - | - | -
D-serine diffusion extracellular to periplasm | D-serine [extracellular space] <=> D-serine [periplasm] | several | - | - | -
d_Serine transport via proton symport, periplasmatic | H+ [periplasm] + D-serine [periplasm] <=> H+ [cytosol] + D-serine [cytosol] | several | - | - | -
L-serine diffusion extracellular to periplasm | L-serine [extracellular space] <=> L-serine [periplasm] | several | - | - | -
Major Facilitator (Mfs) Tcdb:2.A.18.8.1, periplasmatic | H+ [periplasm] + L-serine [periplasm] => H+ [cytosol] + L-serine [cytosol] | several | - | - | -
Major Facilitator (Mfs) Tcdb:2.A.1.44.1, periplasmatic | L-serine [periplasm] <=> L-serine [cytosol] | several | - | - | -
Nw 1689 Acyl Glucuronide diffusion extracellular to periplasm | Nw 1689 Acyl Glucuronide [extracellular space] <=> Nw 1689 Acyl Glucuronide [periplasm] | several | - | - | -
Glucuronate transport in via proton symport Nw 1689 Acyl Glucuronide, periplasmatic | H+ [periplasm] + Nw 1689 Acyl Glucuronide [periplasm] => H+ [cytosol] + Nw 1689 Acyl Glucuronide [cytosol] | several | - | - | -
beta-glucuronidase reaction product export Nw 1689 (N-Dealkylated Safinamide), periplasmatic | Nw 1689 (N-Dealkylated Safinamide) [cytosol] => Nw 1689 (N-Dealkylated Safinamide) [periplasm] | several | - | - | -
Nw 1689 (N-Dealkylated Safinamide) diffusion extracellular to periplasm | Nw 1689 (N-Dealkylated Safinamide) [extracellular space] <=> Nw 1689 (N-Dealkylated Safinamide) [periplasm] | several | - | - | -
Sulfathiazole Glucuronide diffusion extracellular to periplasm | Sulfathiazole Glucuronide [extracellular space] <=> Sulfathiazole Glucuronide [periplasm] | several | - | - | -
Glucuronate transport in via proton symport Sulfathiazole Glucuronide, periplasmatic | H+ [periplasm] + Sulfathiazole Glucuronide [periplasm] => H+ [cytosol] + Sulfathiazole Glucuronide [cytosol] | several | - | - | -
beta-glucuronidase reaction product export Sulfathiazole, periplasmatic | Sulfathiazole [cytosol] => Sulfathiazole [periplasm] | several | - | - | -
Sulfathiazole diffusion extracellular to periplasm | Sulfathiazole [extracellular space] <=> Sulfathiazole [periplasm] | several | - | - | -
Siroheme diffusion extracellular to periplasm | Siroheme [extracellular space] <=> Siroheme [periplasm] | several | - | - | -
Siroheme transport via ABC system, periplasmatic | ATP [cytosol] + H2O [cytosol] + Siroheme [periplasm] => ADP [cytosol] + H+ [cytosol] + phosphate [cytosol] + Siroheme [cytosol] | several | - | - | -
simvastatin-acyl-glucuronide diffusion extracellular to periplasm | simvastatin-acyl-glucuronide [extracellular space] <=> simvastatin-acyl-glucuronide [periplasm] | several | - | - | -
Glucuronate transport in via proton symport simvastatin-acyl-glucuronide, periplasmatic | H+ [periplasm] + simvastatin-acyl-glucuronide [periplasm] => H+ [cytosol] + simvastatin-acyl-glucuronide [cytosol] | several | - | - | -
2-Sulfamoylacetylphenol Glucuronide diffusion extracellular to periplasm | 2-Sulfamoylacetylphenol Glucuronide [extracellular space] <=> 2-Sulfamoylacetylphenol Glucuronide [periplasm] | several | - | - | -
Glucuronate transport in via proton symport 2-Sulfamoylacetylphenol Glucuronide, periplasmatic | H+ [periplasm] + 2-Sulfamoylacetylphenol Glucuronide [periplasm] => H+ [cytosol] + 2-Sulfamoylacetylphenol Glucuronide [cytosol] | several | - | - | -
beta-glucuronidase reaction product export 2-Sulfamoylacetylphenol, periplasmatic | 2-Sulfamoylacetylphenol [cytosol] => 2-Sulfamoylacetylphenol [periplasm] | several | - | - | -
2-Sulfamoylacetylphenol diffusion extracellular to periplasm | 2-Sulfamoylacetylphenol [extracellular space] <=> 2-Sulfamoylacetylphenol [periplasm] | several | - | - | -
beta-glucuronidase reaction product export simvastatin dihydroxy acid form, periplasmatic | simvastatin dihydroxy acid form [cytosol] => simvastatin dihydroxy acid form [periplasm] | several | - | - | -
simvastatin dihydroxy acid form diffusion extracellular to periplasm | simvastatin dihydroxy acid form [extracellular space] <=> simvastatin dihydroxy acid form [periplasm] | several | - | - | -
SN38 glucuronide diffusion extracellular to periplasm | SN38 glucuronide [extracellular space] <=> SN38 glucuronide [periplasm] | several | - | - | -
Glucuronate transport in via proton symport SN38 glucuronide, periplasmatic | H+ [periplasm] + SN38 glucuronide [periplasm] => H+ [cytosol] + SN38 glucuronide [cytosol] | several | - | - | -
beta-glucuronidase reaction product export SN-38 (active metabolite of irinotecan), periplasmatic | SN-38 [cytosol] => SN-38 [periplasm] | several | - | - | -
SN-38 diffusion extracellular to periplasm | SN-38 [extracellular space] <=> SN-38 [periplasm] | several | - | - | -
sulfate diffusion extracellular to periplasm | sulfate [extracellular space] <=> sulfate [periplasm] | several | - | - | -
sulfate transport in via proton symport, periplasmatic | H+ [periplasm] + sulfate [periplasm] <=> H+ [cytosol] + sulfate [cytosol] | several | - | - | -
sulfate transport via ABC system, periplasmatic | ATP [cytosol] + H2O [cytosol] + sulfate [periplasm] => ADP [cytosol] + H+ [cytosol] + phosphate [cytosol] + sulfate [cytosol] | several | 3.6.3.25 | - | -
Spermidine diffusion extracellular to periplasm | Spermidine [extracellular space] <=> Spermidine [periplasm] | several | - | - | -
spermidine transport via ABC system, periplasmatic | ATP [cytosol] + H2O [cytosol] + Spermidine [periplasm] => ADP [cytosol] + H+ [cytosol] + phosphate [cytosol] + Spermidine [cytosol] | several | 3.6.3.31 | - | -
Sulfinpyrazone Glucuronide diffusion extracellular to periplasm | Sulfinpyrazone Glucuronide [extracellular space] <=> Sulfinpyrazone Glucuronide [periplasm] | several | - | - | -
Glucuronate transport in via proton symport Sulfinpyrazone Glucuronide, periplasmatic | H+ [periplasm] + Sulfinpyrazone Glucuronide [periplasm] => H+ [cytosol] + Sulfinpyrazone Glucuronide [cytosol] | several | - | - | -
Sulfinpyrazone Sulfone Glucuronide diffusion extracellular to periplasm | Sulfinpyrazone Sulfone Glucuronide [extracellular space] <=> Sulfinpyrazone Sulfone Glucuronide [periplasm] | several | - | - | -
Glucuronate transport in via proton symport Sulfinpyrazone Sulfone Glucuronide, periplasmatic | H+ [periplasm] + Sulfinpyrazone Sulfone Glucuronide [periplasm] => H+ [cytosol] + Sulfinpyrazone Sulfone Glucuronide [cytosol] | several | - | - | -
beta-glucuronidase reaction product export Sulfinpyrazone Sulfone, periplasmatic | Sulfinpyrazone Sulfone [cytosol] => Sulfinpyrazone Sulfone [periplasm] | several | - | - | -
Sulfinpyrazone Sulfone diffusion extracellular to periplasm | Sulfinpyrazone Sulfone [extracellular space] <=> Sulfinpyrazone Sulfone [periplasm] | several | - | - | -
beta-glucuronidase reaction product export Sulfinpyrazone, periplasmatic | Sulfinpyrazone [cytosol] => Sulfinpyrazone [periplasm] | several | - | - | -
Sulfinpyrazone diffusion extracellular to periplasm | Sulfinpyrazone [extracellular space] <=> Sulfinpyrazone [periplasm] | several | - | - | -
Sitagliptin M3 (Ether Glucuronide Conjugate Of A Hydroxylated Derivative) diffusion extracellular to periplasm | Sitagliptin M3 (Ether Glucuronide Conjugate Of A Hydroxylated Derivative) [extracellular space] <=> Sitagliptin M3 (Ether Glucuronide Conjugate Of A Hydroxylated Derivative) [periplasm] | several | - | - | -
Glucuronate transport in via proton symport Sitagliptin M3 (Ether Glucuronide Conjugate Of A Hydroxylated Derivative), periplasm... <Preview truncated at 128 characters> | H+ [periplasm] + Sitagliptin M3 (Ether Glucuronide Conjugate Of A Hydroxylated Derivative) [periplasm] => H+ [cytosol] + Sitagliptin M3 (Ether Glucuronide Conjugate Of A Hydroxylated Derivative) [cytosol] | several | - | - | -
Sitagliptin M4 (N-Carbomyl Glucuronide Conjugate) diffusion extracellular to periplasm | Sitagliptin M4 (N-Carbomyl Glucuronide Conjugate) [extracellular space] <=> Sitagliptin M4 (N-Carbomyl Glucuronide Conjugate) [periplasm] | several | - | - | -
Glucuronate transport in via proton symport Sitagliptin M4 (N-Carbomyl Glucuronide Conjugate), periplasmatic | H+ [periplasm] + Sitagliptin M4 (N-Carbomyl Glucuronide Conjugate) [periplasm] => H+ [cytosol] + Sitagliptin M4 (N-Carbomyl Glucuronide Conjugate) [cytosol] | several | - | - | -
beta-glucuronidase reaction product export Sitagliptin, periplasmatic | Sitagliptin [cytosol] => Sitagliptin [periplasm] | several | - | - | -
Sitagliptin diffusion extracellular to periplasm | Sitagliptin [extracellular space] <=> Sitagliptin [periplasm] | several | - | - | -
Sucrose diffusion extracellular to periplasm | Sucrose [extracellular space] <=> Sucrose [periplasm] | several | - | - | -
sucrose transport via PEP:Pyr PTS, periplasmatic | Phosphoenolpyruvate [cytosol] + Sucrose [periplasm] => Pyruvate [cytosol] + Sucrose 6-phosphate [cytosol] | several | - | - | -
sulfoacetate diffusion extracellular to periplasm | sulfoacetate [extracellular space] <=> sulfoacetate [periplasm] | several | - | - | -
sulfoacetate transport via ABC system, periplasmatic | ATP [cytosol] + H2O [cytosol] + sulfoacetate [periplasm] => ADP [cytosol] + H+ [cytosol] + phosphate [cytosol] + sulfoacetate [cytosol] | several | - | - | -
S-4-Hydroxywarfarin Glucuronate diffusion extracellular to periplasm | S-4-Hydroxywarfarin Glucuronate [extracellular space] <=> S-4-Hydroxywarfarin Glucuronate [periplasm] | several | - | - | -
Glucuronate transport in via proton symport S-4-Hydroxywarfarin Glucuronate, periplasmatic | S-4-Hydroxywarfarin Glucuronate [periplasm] + H+ [periplasm] => S-4-Hydroxywarfarin Glucuronate [cytosol] + H+ [cytosol] | several | - | - | -
beta-glucuronidase reaction product export S-4-Hydroxywarfarin, periplasmatic | S-4-Hydroxywarfarin [cytosol] => S-4-Hydroxywarfarin [periplasm] | several | - | - | -
S-4-Hydroxywarfarin diffusion extracellular to periplasm | S-4-Hydroxywarfarin [extracellular space] <=> S-4-Hydroxywarfarin [periplasm] | several | - | - | -
S-6-Hydroxywarfarin Glucuronate diffusion extracellular to periplasm | S-6-Hydroxywarfarin Glucuronate [extracellular space] <=> S-6-Hydroxywarfarin Glucuronate [periplasm] | several | - | - | -
Glucuronate transport in via proton symport S-6-Hydroxywarfarin Glucuronate, periplasmatic | S-6-Hydroxywarfarin Glucuronate [periplasm] + H+ [periplasm] => S-6-Hydroxywarfarin Glucuronate [cytosol] + H+ [cytosol] | several | - | - | -
beta-glucuronidase reaction product export S-6-Hydroxywarfarin, periplasmatic | S-6-Hydroxywarfarin [cytosol] => S-6-Hydroxywarfarin [periplasm] | several | - | - | -
S-6-Hydroxywarfarin diffusion extracellular to periplasm | S-6-Hydroxywarfarin [extracellular space] <=> S-6-Hydroxywarfarin [periplasm] | several | - | - | -
D-Tagaturonate diffusion extracellular to periplasm | D-Tagaturonate [extracellular space] <=> D-Tagaturonate [periplasm] | several | - | - | -
D-Tagaturonate transport via ABC system, periplasmatic | ATP [cytosol] + H2O [cytosol] + D-Tagaturonate [periplasm] => ADP [cytosol] + H+ [cytosol] + phosphate [cytosol] + D-Tagaturonate [cytosol] | several | - | - | -
N-(2-Methyl-3-Chlorophenyl)-Anthranilic Acid diffusion extracellular to periplasm | N-(2-Methyl-3-Chlorophenyl)-Anthranilic Acid [extracellular space] <=> N-(2-Methyl-3-Chlorophenyl)-Anthranilic Acid [periplasm] | several | - | - | -
Glucuronate transport in via proton symport N-(2-Methyl-3-Chlorophenyl)-Anthranilic Acid, periplasmatic | H+ [periplasm] + N-(2-Methyl-3-Chlorophenyl)-Anthranilic Acid [periplasm] => H+ [cytosol] + N-(2-Methyl-3-Chlorophenyl)-Anthranilic Acid [cytosol] | several | - | - | -
Taurine diffusion extracellular to periplasm | Taurine [extracellular space] <=> Taurine [periplasm] | several | - | - | -
taurine transport via ABC system, periplasmatic | ATP [cytosol] + H2O [cytosol] + Taurine [periplasm] => ADP [cytosol] + H+ [cytosol] + phosphate [cytosol] + Taurine [cytosol] | several | 3.6.3.36 | - | -
Troglitazone Glucuronide diffusion extracellular to periplasm | Troglitazone Glucuronide [extracellular space] <=> Troglitazone Glucuronide [periplasm] | several | - | - | -
Glucuronate transport in via proton symport Troglitazone Glucuronide, periplasmatic | H+ [periplasm] + Troglitazone Glucuronide [periplasm] => H+ [cytosol] + Troglitazone Glucuronide [cytosol] | several | - | - | -
beta-glucuronidase reaction product export Troglitazone, periplasmatic | Troglitazone [cytosol] => Troglitazone [periplasm] | several | - | - | -
Troglitazone diffusion extracellular to periplasm | Troglitazone [extracellular space] <=> Troglitazone [periplasm] | several | - | - | -
Tetrahydrofolate secretion, periplasmatic | 5,6,7,8-Tetrahydrofolate [cytosol] => 5,6,7,8-Tetrahydrofolate [periplasm] | several | - | - | -
5,6,7,8-Tetrahydrofolate diffusion extracellular to periplasm | 5,6,7,8-Tetrahydrofolate [extracellular space] <=> 5,6,7,8-Tetrahydrofolate [periplasm] | several | - | - | -
Thiamin diffusion extracellular to periplasm | Thiamin [extracellular space] <=> Thiamin [periplasm] | several | - | - | -
thiamine transport via ABC system, periplasmatic | ATP [cytosol] + H2O [cytosol] + Thiamin [periplasm] => ADP [cytosol] + H+ [cytosol] + phosphate [cytosol] + Thiamin [cytosol] | several | - | - | -
Thiamine export via diffusion, periplasmatic | Thiamin [cytosol] => Thiamin [periplasm] | several | - | - | -
L-threonine diffusion extracellular to periplasm | L-threonine [extracellular space] <=> L-threonine [periplasm] | several | - | - | -
L-threonine reversible transport via proton symport, periplasmatic | H+ [periplasm] + L-threonine [periplasm] <=> H+ [cytosol] + L-threonine [cytosol] | several | - | - | -
beta-glucuronidase reaction product export thiomethyl-sulphoxide-conjugate-acetaminophen, periplasmatic | thiomethyl-sulphoxide-conjugate-acetaminophen [cytosol] => thiomethyl-sulphoxide-conjugate-acetaminophen [periplasm] | several | - | - | -
thiomethyl-sulphoxide-conjugate-acetaminophen diffusion extracellular to periplasm | thiomethyl-sulphoxide-conjugate-acetaminophen [extracellular space] <=> thiomethyl-sulphoxide-conjugate-acetaminophen [periplasm] | several | - | - | -
Thymidine diffusion extracellular to periplasm | Thymidine [extracellular space] <=> Thymidine [periplasm] | several | - | - | -
Thymidine Transport in via Proton Symport Reversible, periplasmatic | H+ [periplasm] + Thymidine [periplasm] <=> H+ [cytosol] + Thymidine [cytosol] | several | - | - | -
Thymidine Transport in via Sodium Symport, periplasmatic | Sodium [periplasm] + Thymidine [periplasm] => Sodium [cytosol] + Thymidine [cytosol] | several | - | - | -
beta-glucuronidase reaction product export Tolfenamic Acid 1A, periplasmatic | Tolfenamic Acid 1A [cytosol] => Tolfenamic Acid 1A [periplasm] | several | - | - | -
Tolfenamic Acid 1A diffusion extracellular to periplasm | Tolfenamic Acid 1A [extracellular space] <=> Tolfenamic Acid 1A [periplasm] | several | - | - | -
beta-glucuronidase reaction product export Tolfenamic Acid 1B, periplasmatic | Tolfenamic Acid 1B [cytosol] => Tolfenamic Acid 1B [periplasm] | several | - | - | -
Tolfenamic Acid 1B diffusion extracellular to periplasm | Tolfenamic Acid 1B [extracellular space] <=> Tolfenamic Acid 1B [periplasm] | several | - | - | -
beta-glucuronidase reaction product export Tolfenamic Acid 1X, periplasmatic | Tolfenamic Acid 1X [cytosol] => Tolfenamic Acid 1X [periplasm] | several | - | - | -
Tolfenamic Acid 1X diffusion extracellular to periplasm | Tolfenamic Acid 1X [extracellular space] <=> Tolfenamic Acid 1X [periplasm] | several | - | - | -
beta-glucuronidase reaction product export Tolfenamic Acid 2A, periplasmatic | Tolfenamic Acid 2A [cytosol] => Tolfenamic Acid 2A [periplasm] | several | - | - | -
Tolfenamic Acid 2A diffusion extracellular to periplasm | Tolfenamic Acid 2A [extracellular space] <=> Tolfenamic Acid 2A [periplasm] | several | - | - | -
beta-glucuronidase reaction product export Tolfenamic Acid 2, periplasmatic | Tolfenamic Acid 2 [cytosol] => Tolfenamic Acid 2 [periplasm] | several | - | - | -
Tolfenamic Acid 2 diffusion extracellular to periplasm | Tolfenamic Acid 2 [extracellular space] <=> Tolfenamic Acid 2 [periplasm] | several | - | - | -
beta-glucuronidase reaction product export Tolfenamic Acid 3, periplasmatic | Tolfenamic Acid 3 [cytosol] => Tolfenamic Acid 3 [periplasm] | several | - | - | -
Tolfenamic Acid 3 diffusion extracellular to periplasm | Tolfenamic Acid 3 [extracellular space] <=> Tolfenamic Acid 3 [periplasm] | several | - | - | -
beta-glucuronidase reaction product export Tolfenamic Acid 4, periplasmatic | Tolfenamic Acid 4 [cytosol] => Tolfenamic Acid 4 [periplasm] | several | - | - | -
Tolfenamic Acid 4 diffusion extracellular to periplasm | Tolfenamic Acid 4 [extracellular space] <=> Tolfenamic Acid 4 [periplasm] | several | - | - | -
N-(2-Hydroxymethyl-3-Chlorophenyl)-Anthranilic Acid  diffusion extracellular to periplasm | N-(2-Hydroxymethyl-3-Chlorophenyl)-Anthranilic Acid [extracellular space] <=> N-(2-Hydroxymethyl-3-Chlorophenyl)-Anthranilic Acid [periplasm] | several | - | - | -
Glucuronate transport in via proton symport N-(2-Hydroxymethyl-3-Chlorophenyl)-Anthranilic Acid, periplasmatic | H+ [periplasm] + N-(2-Hydroxymethyl-3-Chlorophenyl)-Anthranilic Acid [periplasm] => H+ [cytosol] + N-(2-Hydroxymethyl-3-Chlorophenyl)-Anthranilic Acid [cytosol] | several | - | - | -
N-(2-Hydroxymethyl-3-Chloro-4-Hydroxyphenyl)-Anthranilic Acid  diffusion extracellular to periplasm | N-(2-Hydroxymethyl-3-Chloro-4-Hydroxyphenyl)-Anthranilic Acid [extracellular space] <=> N-(2-Hydroxymethyl-3-Chloro-4-Hydroxyphenyl)-Anthranilic Acid [periplasm] | several | - | - | -
Glucuronate transport in via proton symport N-(2-Hydroxymethyl-3-Chloro-4-Hydroxyphenyl)-Anthranilic Acid, periplasmatic | H+ [periplasm] + N-(2-Hydroxymethyl-3-Chloro-4-Hydroxyphenyl)-Anthranilic Acid [periplasm] => H+ [cytosol] + N-(2-Hydroxymethyl-3-Chloro-4-Hydroxyphenyl)-Anthranilic Acid [cytosol] | several | - | - | -
N-(2-Formyl-3-Chlorophenyl) Anthranilic Acid  diffusion extracellular to periplasm | N-(2-Formyl-3-Chlorophenyl) Anthranilic Acid [extracellular space] <=> N-(2-Formyl-3-Chlorophenyl) Anthranilic Acid [periplasm] | several | - | - | -
Glucuronate transport in via proton symport N-(2-Formyl-3-Chlorophenyl) Anthranilic Acid, periplasmatic | H+ [periplasm] + N-(2-Formyl-3-Chlorophenyl) Anthranilic Acid [periplasm] => H+ [cytosol] + N-(2-Formyl-3-Chlorophenyl) Anthranilic Acid [cytosol] | several | - | - | -
Tolfenamic Acid M4A diffusion extracellular to periplasm | Tolfenamic Acid M4A [extracellular space] <=> Tolfenamic Acid M4A [periplasm] | several | - | - | -
Glucuronate transport in via proton symport Tolfenamic Acid M4A, periplasmatic | H+ [periplasm] + Tolfenamic Acid M4A [periplasm] => H+ [cytosol] + Tolfenamic Acid M4A [cytosol] | several | - | - | -
N-(2-Methyl-3- Chloro-4-Hydroxyphenyl)-Anthranilic Acid  diffusion extracellular to periplasm | N-(2-Methyl-3- Chloro-4-Hydroxyphenyl)-Anthranilic Acid [extracellular space] <=> N-(2-Methyl-3- Chloro-4-Hydroxyphenyl)-Anthranilic Acid [periplasm] | several | - | - | -
Glucuronate transport in via proton symport N-(2-Methyl-3- Chloro-4-Hydroxyphenyl)-Anthranilic Acid, periplasmatic | H+ [periplasm] + N-(2-Methyl-3- Chloro-4-Hydroxyphenyl)-Anthranilic Acid [periplasm] => H+ [cytosol] + N-(2-Methyl-3- Chloro-4-Hydroxyphenyl)-Anthranilic Acid [cytosol] | several | - | - | -
Tolfenamic Acid M5A diffusion extracellular to periplasm | Tolfenamic Acid M5A [extracellular space] <=> Tolfenamic Acid M5A [periplasm] | several | - | - | -
Glucuronate transport in via proton symport Tolfenamic Acid M5A, periplasmatic | H+ [periplasm] + Tolfenamic Acid M5A [periplasm] => H+ [cytosol] + Tolfenamic Acid M5A [cytosol] | several | - | - | -
Tolfenamic Acid M5B diffusion extracellular to periplasm | Tolfenamic Acid M5B [extracellular space] <=> Tolfenamic Acid M5B [periplasm] | several | - | - | -
Glucuronate transport in via proton symport Tolfenamic Acid M5B, periplasmatic | H+ [periplasm] + Tolfenamic Acid M5B [periplasm] => H+ [cytosol] + Tolfenamic Acid M5B [cytosol] | several | - | - | -
N-(2-Methyl-3-Chloro-5-Hydroxyphenyl)-Anthranilic Acid  diffusion extracellular to periplasm | N-(2-Methyl-3-Chloro-5-Hydroxyphenyl)-Anthranilic Acid [extracellular space] <=> N-(2-Methyl-3-Chloro-5-Hydroxyphenyl)-Anthranilic Acid [periplasm] | several | - | - | -
Glucuronate transport in via proton symport N-(2-Methyl-3-Chloro-5-Hydroxyphenyl)-Anthranilic Acid, periplasmatic | H+ [periplasm] + N-(2-Methyl-3-Chloro-5-Hydroxyphenyl)-Anthranilic Acid [periplasm] => H+ [cytosol] + N-(2-Methyl-3-Chloro-5-Hydroxyphenyl)-Anthranilic Acid [cytosol] | several | - | - | -
beta-glucuronidase reaction product export N-(2-Methyl-3-Chloro-5-Hydroxyphenyl)-Anthranilic Acid, periplasmatic | N-(2-Methyl-3-Chloro-5-Hydroxyphenyl)-Anthranilic Acid [cytosol] => N-(2-Methyl-3-Chloro-5-Hydroxyphenyl)-Anthranilic Acid [periplasm] | several | - | - | -
N-(2-Carboxy-3-Chlorophenyl)-Anthranilic Acid  diffusion extracellular to periplasm | N-(2-Carboxy-3-Chlorophenyl)-Anthranilic Acid [extracellular space] <=> N-(2-Carboxy-3-Chlorophenyl)-Anthranilic Acid [periplasm] | several | - | - | -
Glucuronate transport in via proton symport N-(2-Carboxy-3-Chlorophenyl)-Anthranilic Acid, periplasmatic | H+ [periplasm] + N-(2-Carboxy-3-Chlorophenyl)-Anthranilic Acid [periplasm] => H+ [cytosol] + N-(2-Carboxy-3-Chlorophenyl)-Anthranilic Acid [cytosol] | several | - | - | -
N-(2-Methyl-3-Chloro-4-Metoxyphenyl)-Anthranilic Acid  diffusion extracellular to periplasm | N-(2-Methyl-3-Chloro-4-Metoxyphenyl)-Anthranilic Acid [extracellular space] <=> N-(2-Methyl-3-Chloro-4-Metoxyphenyl)-Anthranilic Acid [periplasm] | several | - | - | -
Glucuronate transport in via proton symport N-(2-Methyl-3-Chloro-4-Metoxyphenyl)-Anthranilic Acid, periplasmatic | H+ [periplasm] + N-(2-Methyl-3-Chloro-4-Metoxyphenyl)-Anthranilic Acid [periplasm] => H+ [cytosol] + N-(2-Methyl-3-Chloro-4-Metoxyphenyl)-Anthranilic Acid [cytosol] | several | - | - | -
beta-glucuronidase reaction product export Tolfenamic Acid, periplasmatic | Tolfenamic Acid [cytosol] => Tolfenamic Acid [periplasm] | several | - | - | -
Tolfenamic Acid diffusion extracellular to periplasm | Tolfenamic Acid [extracellular space] <=> Tolfenamic Acid [periplasm] | several | - | - | -
Telmisartan Glucuronide diffusion extracellular to periplasm | Telmisartan Glucuronide [extracellular space] <=> Telmisartan Glucuronide [periplasm] | several | - | - | -
Glucuronate transport in via proton symport Telmisartan Glucuronide, periplasmatic | H+ [periplasm] + Telmisartan Glucuronide [periplasm] => H+ [cytosol] + Telmisartan Glucuronide [cytosol] | several | - | - | -
beta-glucuronidase reaction product export Telmisartan, periplasmatic | Telmisartan [cytosol] => Telmisartan [periplasm] | several | - | - | -
Telmisartan diffusion extracellular to periplasm | Telmisartan [extracellular space] <=> Telmisartan [periplasm] | several | - | - | -
beta-glucuronidase reaction product export thiomethyl-conjugate-acetaminophen, periplasmatic | thiomethyl-conjugate-acetaminophen [cytosol] => thiomethyl-conjugate-acetaminophen [periplasm] | several | - | - | -
thiomethyl-conjugate-acetaminophen diffusion extracellular to periplasm | thiomethyl-conjugate-acetaminophen [extracellular space] <=> thiomethyl-conjugate-acetaminophen [periplasm] | several | - | - | -
Trimethylamine N-oxide diffusion extracellular to periplasm | Trimethylamine N-oxide [extracellular space] <=> Trimethylamine N-oxide [periplasm] | several | - | - | -
trimethylamine diffusion extracellular to periplasm | trimethylamine [extracellular space] <=> trimethylamine [periplasm] | several | - | - | -
Tolcapone N-Acetyl Amino Glucuronide diffusion extracellular to periplasm | Tolcapone N-Acetyl Amino Glucuronide [extracellular space] <=> Tolcapone N-Acetyl Amino Glucuronide [periplasm] | several | - | - | -
Glucuronate transport in via proton symport Tolcapone N-Acetyl Amino Glucuronide, periplasmatic | H+ [periplasm] + Tolcapone N-Acetyl Amino Glucuronide [periplasm] => H+ [cytosol] + Tolcapone N-Acetyl Amino Glucuronide [cytosol] | several | - | - | -
beta-glucuronidase reaction product export Tolcapone N-Acetyl Amino Metabolite, periplasmatic | Tolcapone N-Acetyl Amino Metabolite [cytosol] => Tolcapone N-Acetyl Amino Metabolite [periplasm] | several | - | - | -
Tolcapone N-Acetyl Amino Metabolite diffusion extracellular to periplasm | Tolcapone N-Acetyl Amino Metabolite [extracellular space] <=> Tolcapone N-Acetyl Amino Metabolite [periplasm] | several | - | - | -
Tolcapone Amine Glucuronide diffusion extracellular to periplasm | Tolcapone Amine Glucuronide [extracellular space] <=> Tolcapone Amine Glucuronide [periplasm] | several | - | - | -
Glucuronate transport in via proton symport Tolcapone Amine Glucuronide, periplasmatic | H+ [periplasm] + Tolcapone Amine Glucuronide [periplasm] => H+ [cytosol] + Tolcapone Amine Glucuronide [cytosol] | several | - | - | -
beta-glucuronidase reaction product export Tolcapone Amine Derivative, periplasmatic | Tolcapone Amine Derivative [cytosol] => Tolcapone Amine Derivative [periplasm] | several | - | - | -
Tolcapone Amine Derivative diffusion extracellular to periplasm | Tolcapone Amine Derivative [extracellular space] <=> Tolcapone Amine Derivative [periplasm] | several | - | - | -
Tolcapone 3-Beta-D-Glucuronide diffusion extracellular to periplasm | Tolcapone 3-Beta-D-Glucuronide [extracellular space] <=> Tolcapone 3-Beta-D-Glucuronide [periplasm] | several | - | - | -
Glucuronate transport in via proton symport Tolcapone 3-Beta-D-Glucuronide, periplasmatic | H+ [periplasm] + Tolcapone 3-Beta-D-Glucuronide [periplasm] => H+ [cytosol] + Tolcapone 3-Beta-D-Glucuronide [cytosol] | several | - | - | -
beta-glucuronidase reaction product export Tolcapone?Ñ?è, periplasmatic | Tolcapone [cytosol] => Tolcapone [periplasm] | several | - | - | -
Tolcapone?Ñ?è diffusion extracellular to periplasm | Tolcapone [extracellular space] <=> Tolcapone [periplasm] | several | - | - | -
beta-glucuronidase reaction product export Tempol Hydroxylamine, periplasmatic | Tempol Hydroxylamine [cytosol] => Tempol Hydroxylamine [periplasm] | several | - | - | -
Tempol Hydroxylamine diffusion extracellular to periplasm | Tempol Hydroxylamine [extracellular space] <=> Tempol Hydroxylamine [periplasm] | several | - | - | -
Tempol 1-O-Glucuronide And 4-O-Glucoside diffusion extracellular to periplasm | Tempol 1-O-Glucuronide And 4-O-Glucoside [extracellular space] <=> Tempol 1-O-Glucuronide And 4-O-Glucoside [periplasm] | several | - | - | -
Glucuronate transport in via proton symport Tempol 1-O-Glucuronide And 4-O-Glucoside, periplasmatic | H+ [periplasm] + Tempol 1-O-Glucuronide And 4-O-Glucoside [periplasm] => H+ [cytosol] + Tempol 1-O-Glucuronide And 4-O-Glucoside [cytosol] | several | - | - | -
Tempol 4-O-Glucuronide diffusion extracellular to periplasm | Tempol 4-O-Glucuronide [extracellular space] <=> Tempol 4-O-Glucuronide [periplasm] | several | - | - | -
Glucuronate transport in via proton symport Tempol 4-O-Glucuronide, periplasmatic | H+ [periplasm] + Tempol 4-O-Glucuronide [periplasm] => H+ [cytosol] + Tempol 4-O-Glucuronide [cytosol] | several | - | - | -
beta-glucuronidase reaction product export Tempol 4-O-Glucoside, periplasmatic | Tempol 4-O-Glucoside [cytosol] => Tempol 4-O-Glucoside [periplasm] | several | - | - | -
Tempol 4-O-Glucoside diffusion extracellular to periplasm | Tempol 4-O-Glucoside [extracellular space] <=> Tempol 4-O-Glucoside [periplasm] | several | - | - | -
Trehalose diffusion extracellular to periplasm | Trehalose [extracellular space] <=> Trehalose [periplasm] | several | - | - | -
trehalose transport via PEP:Pyr PTS, periplasmatic | Phosphoenolpyruvate [cytosol] + Trehalose [periplasm] => Pyruvate [cytosol] + alpha,alpha-Trehalose 6-phosphate [cytosol] | several | 2.7.1.69 | - | -
L-tryptophan diffusion extracellular to periplasm | L-tryptophan [extracellular space] <=> L-tryptophan [periplasm] | several | - | - | -
L-tryptophan reversible transport via proton symport, periplasmatic | H+ [periplasm] + L-tryptophan [periplasm] <=> H+ [cytosol] + L-tryptophan [cytosol] | several | - | - | -
thiomethyl-sulphoxide-acetaminophen-glucuronide diffusion extracellular to periplasm | thiomethyl-sulphoxide-acetaminophen-glucuronide [extracellular space] <=> thiomethyl-sulphoxide-acetaminophen-glucuronide [periplasm] | several | - | - | -
Glucuronate transport in via proton symport thiomethyl-sulphoxide-acetaminophen-glucuronide, periplasmatic | H+ [periplasm] + thiomethyl-sulphoxide-acetaminophen-glucuronide [periplasm] => H+ [cytosol] + thiomethyl-sulphoxide-acetaminophen-glucuronide [cytosol] | several | - | - | -
thiosulfate(2-) diffusion extracellular to periplasm | thiosulfate(2-) [extracellular space] <=> thiosulfate(2-) [periplasm] | several | - | - | -
thiosulfate transport via ABC system, periplasmatic | ATP [cytosol] + H2O [cytosol] + thiosulfate(2-) [periplasm] => ADP [cytosol] + H+ [cytosol] + phosphate [cytosol] + thiosulfate(2-) [cytosol] | several | 3.6.3.25 | - | -
tetradecanoate (n-C14:0) diffusion extracellular to periplasm | tetradecanoate (n-C14:0) [extracellular space] <=> tetradecanoate (n-C14:0) [periplasm] | several | - | - | -
Tetradecanoate transport via proton symport, periplasmatic | H+ [periplasm] + tetradecanoate (n-C14:0) [periplasm] => H+ [cytosol] + tetradecanoate (n-C14:0) [cytosol] | several | - | - | -
L-tyrosine diffusion extracellular to periplasm | L-tyrosine [extracellular space] <=> L-tyrosine [periplasm] | several | - | - | -
L-tyrosine reversible transport via proton symport, periplasmatic | H+ [periplasm] + L-tyrosine [periplasm] <=> H+ [cytosol] + L-tyrosine [cytosol] | several | - | - | -
uracil diffusion extracellular to periplasm | uracil [extracellular space] <=> uracil [periplasm] | several | - | - | -
uracil transport in via proton symport, periplasmatic | H+ [periplasm] + uracil [periplasm] => H+ [cytosol] + uracil [cytosol] | several | - | - | -
Uridine diffusion extracellular to periplasm | Uridine [extracellular space] <=> Uridine [periplasm] | several | - | - | -
Uridine Transport in via Proton Symport Reversible, periplasmatic | H+ [periplasm] + Uridine [periplasm] <=> H+ [cytosol] + Uridine [cytosol] | several | - | - | -
Uridine Transport in via Sodium Symport, periplasmatic | Sodium [periplasm] + Uridine [periplasm] => Sodium [cytosol] + Uridine [cytosol] | several | - | - | -
L-valine diffusion extracellular to periplasm | L-valine [extracellular space] <=> L-valine [periplasm] | several | - | - | -
L-valine transport via ABC system, periplasmatic | ATP [cytosol] + H2O [cytosol] + L-valine [periplasm] => ADP [cytosol] + H+ [cytosol] + phosphate [cytosol] + L-valine [cytosol] | several | - | - | -
L-valine reversible transport via proton symport, periplasmatic | H+ [periplasm] + L-valine [periplasm] <=> H+ [cytosol] + L-valine [cytosol] | several | - | - | -
Xanthine diffusion extracellular to periplasm | Xanthine [extracellular space] <=> Xanthine [periplasm] | several | - | - | -
xanthine transport in via proton symport, periplasmatic | H+ [periplasm] + Xanthine [periplasm] => H+ [cytosol] + Xanthine [cytosol] | several | - | - | -
aldehydo-D-xylose diffusion extracellular to periplasm | aldehydo-D-xylose [extracellular space] <=> aldehydo-D-xylose [periplasm] | several | - | - | -
D-xylose transport via ABC system, periplasmatic | ATP [cytosol] + H2O [cytosol] + aldehydo-D-xylose [periplasm] => ADP [cytosol] + H+ [cytosol] + phosphate [cytosol] + aldehydo-D-xylose [cytosol] | several | - | - | -
D-Xylose Reversible Transport, periplasmatic | aldehydo-D-xylose [periplasm] <=> aldehydo-D-xylose [cytosol] | several | - | - | -
Zinc diffusion extracellular to periplasm | Zinc [extracellular space] <=> Zinc [periplasm] | several | - | - | -
zinc transport via ABC system, periplasmatic | ATP [cytosol] + H2O [cytosol] + Zinc [periplasm] => ADP [cytosol] + H+ [cytosol] + phosphate [cytosol] + Zinc [cytosol] | several | 3.6.3.5 | - | -